Pathway: Biosynthesis of amino acids - Listeria monocytogenes 08-5578 (serotype 1/2a)
KEGG pathway lmn01230
Organism: Listeria monocytogenes 08-5578 (serotype 1/2a) (Prokaryotes > Bacteria > Bacilli > Listeria)
Genes are placed on KEGG's reference pathway by orthology. The organism may not use every step.
Class: Pathway map

Valine/isoleucine biosynthesis, pyruvate => valine / 2-oxobutanoate => isoleucine (module M00019, complete in this genome):
(1) Pyruvate => (S)-2-Acetolactate. (S)-2-Acetolactate + CO2 <=> 2 Pyruvate (R00226, EC 2.2.1.6). Catalysed by acetolactate synthase I/II/III large subunit: ilvB (LM5578_2185), alsS (LM5578_2208); acetolactate synthase I/III small subunit: ilvN (LM5578_2186).
(2) (S)-2-Acetolactate <=> 3-Hydroxy-3-methyl-2-oxobutanoic acid (R05071, EC 1.1.1.86). Catalysed by ketol-acid reductoisomerase: ilvC (LM5578_2188).
(3) 3-Hydroxy-3-methyl-2-oxobutanoic acid => (R)-2,3-Dihydroxy-3-methylbutanoate. (R)-2,3-Dihydroxy-3-methylbutanoate + NADP+ <=> 3-Hydroxy-3-methyl-2-oxobutanoic acid + NADPH + H+ (R04440, EC 1.1.1.86). Catalysed by ketol-acid reductoisomerase: ilvC.
  Alternative to steps 2-3: (S)-2-Acetolactate => (R)-2,3-Dihydroxy-3-methylbutanoate. (R)-2,3-Dihydroxy-3-methylbutanoate + NADP+ <=> (S)-2-Acetolactate + NADPH + H+ (R04439, EC 1.1.1.86). Catalysed by ketol-acid reductoisomerase: ilvC.
(4) (R)-2,3-Dihydroxy-3-methylbutanoate => 3-Methyl-2-oxobutanoic acid. (R)-2,3-Dihydroxy-3-methylbutanoate <=> 3-Methyl-2-oxobutanoic acid + H2O (R04441, EC 4.2.1.9). Catalysed by dihydroxy-acid dehydratase: ilvD (LM5578_2184).
(5) 3-Methyl-2-oxobutanoic acid <=> L-Valine. L-Valine + 2-Oxoglutarate <=> 3-Methyl-2-oxobutanoic acid + L-Glutamate (R01214, EC 2.6.1.42). Catalysed by branched-chain amino acid aminotransferase: LM5578_1060.
(6) New starting compound: 2-Oxobutanoate => (S)-2-Aceto-2-hydroxybutanoate. Pyruvate + 2-Oxobutanoate <=> (S)-2-Aceto-2-hydroxybutanoate + CO2 (R08648, EC 2.2.1.6). Catalysed by acetolactate synthase I/II/III large subunit: ilvB, alsS; acetolactate synthase I/III small subunit: ilvN.
(7) (S)-2-Aceto-2-hydroxybutanoate <=> (R)-3-Hydroxy-3-methyl-2-oxopentanoate (R05069, EC 1.1.1.86). Catalysed by ketol-acid reductoisomerase: ilvC.
(8) (R)-3-Hydroxy-3-methyl-2-oxopentanoate => (R)-2,3-Dihydroxy-3-methylpentanoate. (R)-2,3-Dihydroxy-3-methylpentanoate + NADP+ <=> (R)-3-Hydroxy-3-methyl-2-oxopentanoate + NADPH + H+ (R05068, EC 1.1.1.86). Catalysed by ketol-acid reductoisomerase: ilvC.
(9) (R)-2,3-Dihydroxy-3-methylpentanoate => (S)-3-Methyl-2-oxopentanoic acid. (R)-2,3-Dihydroxy-3-methylpentanoate <=> (S)-3-Methyl-2-oxopentanoic acid + H2O (R05070, EC 4.2.1.9). Catalysed by dihydroxy-acid dehydratase: ilvD.
(10) (S)-3-Methyl-2-oxopentanoic acid <=> L-Isoleucine. L-Isoleucine + 2-Oxoglutarate <=> (S)-3-Methyl-2-oxopentanoic acid + L-Glutamate (R02199, EC 2.6.1.42). Catalysed by branched-chain amino acid aminotransferase: LM5578_1060.

Lysine biosynthesis, acetyl-DAP pathway, aspartate => lysine (module M00525, complete in this genome):
(1) L-Aspartate => 4-Phospho-L-aspartate. ATP + L-Aspartate <=> ADP + 4-Phospho-L-aspartate (R00480, EC 2.7.2.4). Catalysed by aspartate kinase: LM5578_1308, LM5578_1577, LM5578_2573.
(2) 4-Phospho-L-aspartate => L-Aspartate 4-semialdehyde. L-Aspartate 4-semialdehyde + Orthophosphate + NADP+ <=> 4-Phospho-L-aspartate + NADPH + H+ (R02291, EC 1.2.1.11). Catalysed by aspartate-semialdehyde dehydrogenase: LM5578_1578.
(3) L-Aspartate 4-semialdehyde => (2S,4S)-4-Hydroxy-2,3,4,5-tetrahydrodipicolinate. L-Aspartate 4-semialdehyde + Pyruvate <=> (2S,4S)-4-Hydroxy-2,3,4,5-tetrahydrodipicolinate + H2O (R10147, EC 4.3.3.7). Catalysed by 4-hydroxy-tetrahydrodipicolinate synthase: dapA (LM5578_1576).
(4) (2S,4S)-4-Hydroxy-2,3,4,5-tetrahydrodipicolinate => 2,3,4,5-Tetrahydrodipicolinate. 2,3,4,5-Tetrahydrodipicolinate + NAD+ + H2O <=> (2S,4S)-4-Hydroxy-2,3,4,5-tetrahydrodipicolinate + NADH + H+ (R04198, EC 1.17.1.8). Catalysed by 4-hydroxy-tetrahydrodipicolinate reductase: dapB (LM5578_2108). Alternatively: 2,3,4,5-Tetrahydrodipicolinate + NADP+ + H2O <=> (2S,4S)-4-Hydroxy-2,3,4,5-tetrahydrodipicolinate + NADPH + H+ (R04199, EC 1.17.1.8). Catalysed by 4-hydroxy-tetrahydrodipicolinate reductase: dapB.
(5) 2,3,4,5-Tetrahydrodipicolinate => N-Acetyl-L-2-amino-6-oxopimelate. 2,3,4,5-Tetrahydrodipicolinate + Acetyl-CoA + H2O <=> N-Acetyl-L-2-amino-6-oxopimelate + CoA (R04364, EC 2.3.1.89). Catalysed by tetrahydrodipicolinate N-acetyltransferase: LM5578_1093.
(6) N-Acetyl-L-2-amino-6-oxopimelate => N6-Acetyl-LL-2,6-diaminoheptanedioate. N6-Acetyl-LL-2,6-diaminoheptanedioate + 2-Oxoglutarate <=> N-Acetyl-L-2-amino-6-oxopimelate + L-Glutamate (R04467, EC 2.6.1.-). Catalysed by aminotransferase: LM5578_1088.
(7) N6-Acetyl-LL-2,6-diaminoheptanedioate => LL-2,6-Diaminoheptanedioate. N6-Acetyl-LL-2,6-diaminoheptanedioate + H2O <=> Acetate + LL-2,6-Diaminoheptanedioate (R02733, EC 3.5.1.47). Catalysed by N-acetyldiaminopimelate deacetylase: LM5578_1094.
(8) LL-2,6-Diaminoheptanedioate <=> meso-2,6-Diaminoheptanedioate (R02735, EC 5.1.1.7). Catalysed by diaminopimelate epimerase: dapF (LM5578_2220).
(9) meso-2,6-Diaminoheptanedioate => L-Lysine. meso-2,6-Diaminoheptanedioate <=> L-Lysine + CO2 (R00451, EC 4.1.1.20). Catalysed by diaminopimelate decarboxylase: lysA (LM5578_2153).

Methionine biosynthesis, aspartate => homoserine => methionine (module M00017, complete in this genome):
(1) L-Aspartate => 4-Phospho-L-aspartate. Reaction R00480 (LM5578_1308, LM5578_1577, LM5578_2573), as in step 1 of module M00525.
(2) 4-Phospho-L-aspartate => L-Aspartate 4-semialdehyde. Reaction R02291 (LM5578_1578), as in step 2 of module M00525.
(3) L-Aspartate 4-semialdehyde => L-Homoserine. L-Homoserine + NAD+ <=> L-Aspartate 4-semialdehyde + NADH + H+ (R01773, EC 1.1.1.3). Catalysed by homoserine dehydrogenase: hom (LM5578_2742). Alternatively: L-Homoserine + NADP+ <=> L-Aspartate 4-semialdehyde + NADPH + H+ (R01775, EC 1.1.1.3). Catalysed by homoserine dehydrogenase: hom.
(4) L-Homoserine => O-Succinyl-L-homoserine. Succinyl-CoA + L-Homoserine <=> CoA + O-Succinyl-L-homoserine (R01777, EC 2.3.1.46). Catalysed by homoserine O-acetyltransferase/O-succinyltransferase: metX (LM5578_0622).
(5) O-Succinyl-L-homoserine => L-Cystathionine. O-Succinyl-L-homoserine + L-Cysteine <=> L-Cystathionine + Succinate (R03260, EC 2.5.1.48). Catalysed by cystathionine gamma-synthase: LM5578_1827.
(6) From the product of step 3: L-Homoserine => O-Phospho-L-homoserine. ATP + L-Homoserine <=> ADP + O-Phospho-L-homoserine (R01771, EC 2.7.1.39). Catalysed by homoserine kinase: thrB (LM5578_2740).
(7) O-Phospho-L-homoserine => L-Cystathionine. Reaction R13363. No gene is listed for this step.
(8) L-Cystathionine => L-Homocysteine. L-Cystathionine + H2O <=> L-Homocysteine + Ammonia + Pyruvate (R01286, EC 4.4.1.13). Catalysed by cysteine-S-conjugate beta-lyase: LM5578_1826; cysteine-S-conjugate beta-lyase: LM5578_2569.
(9) L-Homocysteine => L-Methionine. 5-Methyltetrahydrofolate + L-Homocysteine <=> Tetrahydrofolate + L-Methionine (R00946, EC 2.1.1.13). Catalysed by methionine synthase / methylenetetrahydrofolate reductase (NADH): LM5578_1825. Alternatively: 5-Methyltetrahydropteroyltri-L-glutamate + L-Homocysteine <=> Tetrahydropteroyltri-L-glutamate + L-Methionine (R04405, EC 2.1.1.14). Catalysed by 5-methyltetrahydropteroyltriglutamate--homocysteine methyltransferase: LM5578_1828.

Histidine biosynthesis, PRPP => histidine (module M00026, complete in this genome):
(1) 5-Phospho-alpha-D-ribose 1-diphosphate => 1-(5-Phospho-D-ribosyl)-ATP. 1-(5-Phospho-D-ribosyl)-ATP + Diphosphate <=> ATP + 5-Phospho-alpha-D-ribose 1-diphosphate (R01071, EC 2.4.2.17). Catalysed by ATP phosphoribosyltransferase: hisG (LM5578_0596); ATP phosphoribosyltransferase regulatory subunit: hisZ (LM5578_0597).
(2) 1-(5-Phospho-D-ribosyl)-ATP => Phosphoribosyl-AMP. 1-(5-Phospho-D-ribosyl)-ATP + H2O <=> Phosphoribosyl-AMP + Diphosphate (R04035, EC 3.6.1.31). Catalysed by phosphoribosyl-ATP pyrophosphohydrolase: hisE (LM5578_0589).
(3) Phosphoribosyl-AMP => 5-(5-Phospho-D-ribosylaminoformimino)-1-(5-phosphoribosyl)-imidazole-4-carboxamide. Phosphoribosyl-AMP + H2O <=> 5-(5-Phospho-D-ribosylaminoformimino)-1-(5-phosphoribosyl)-imidazole-4-carboxamide (R04037, EC 3.5.4.19). Catalysed by phosphoribosyl-AMP cyclohydrolase: LM5578_0590.
(4) 5-(5-Phospho-D-ribosylaminoformimino)-1-(5-phosphoribosyl)-imidazole-4-carboxamide <=> N-(5'-Phospho-D-1'-ribulosylformimino)-5-amino-1-(5''-phospho-D-ribosyl)-4-imidazolecarboxamide (R04640, EC 5.3.1.16). Catalysed by phosphoribosylformimino-5-aminoimidazole carboxamide ribotide isomerase: hisA (LM5578_0592).
(5) N-(5'-Phospho-D-1'-ribulosylformimino)-5-amino-1-(5''-phospho-D-ribosyl)-4-imidazolecarboxamide => D-erythro-1-(Imidazol-4-yl)glycerol 3-phosphate. N-(5'-Phospho-D-1'-ribulosylformimino)-5-amino-1-(5''-phospho-D-ribosyl)-4-imidazolecarboxamide + L-Glutamine <=> D-erythro-1-(Imidazol-4-yl)glycerol 3-phosphate + 1-(5'-Phosphoribosyl)-5-amino-4-imidazolecarboxamide + L-Glutamate (R04558, EC 4.3.2.10). Catalysed by imidazole glycerol-phosphate synthase subunit HisF: hisF (LM5578_0591); imidazole glycerol-phosphate synthase subunit HisH: hisH (LM5578_0593).
(6) D-erythro-1-(Imidazol-4-yl)glycerol 3-phosphate => 3-(Imidazol-4-yl)-2-oxopropyl phosphate. D-erythro-1-(Imidazol-4-yl)glycerol 3-phosphate <=> 3-(Imidazol-4-yl)-2-oxopropyl phosphate + H2O (R03457, EC 4.2.1.19). Catalysed by imidazoleglycerol-phosphate dehydratase: hisB (LM5578_0594).
(7) 3-(Imidazol-4-yl)-2-oxopropyl phosphate => L-Histidinol phosphate. L-Histidinol phosphate + 2-Oxoglutarate <=> 3-(Imidazol-4-yl)-2-oxopropyl phosphate + L-Glutamate (R03243, EC 2.6.1.9). Catalysed by histidinol-phosphate aminotransferase: hisC (LM5578_2126).
(8) L-Histidinol phosphate => L-Histidinol. L-Histidinol phosphate + H2O <=> L-Histidinol + Orthophosphate (R03013, EC 3.1.3.15). Catalysed by histidinol-phosphatase (PHP family): hisJ (LM5578_0598).
(9) L-Histidinol => L-Histidinal. L-Histidinol + NAD+ <=> L-Histidinal + NADH + H+ (R03012, EC 1.1.1.23). Catalysed by histidinol dehydrogenase: hisD (LM5578_0595).
(10) L-Histidinal => L-Histidine. L-Histidinal + H2O + NAD+ <=> L-Histidine + NADH + H+ (R01163, EC 1.1.1.23). Catalysed by histidinol dehydrogenase: hisD.

Shikimate pathway, phosphoenolpyruvate + erythrose-4P => chorismate (module M00022, complete in this genome):
(1) Phosphoenolpyruvate + D-Erythrose 4-phosphate => 2-Dehydro-3-deoxy-D-arabino-heptonate 7-phosphate. Phosphoenolpyruvate + D-Erythrose 4-phosphate + H2O <=> 2-Dehydro-3-deoxy-D-arabino-heptonate 7-phosphate + Orthophosphate (R01826, EC 2.5.1.54). Catalysed by 3-deoxy-7-phosphoheptulonate synthase / chorismate mutase: LM5578_1747.
(2) 2-Dehydro-3-deoxy-D-arabino-heptonate 7-phosphate => 3-Dehydroquinate. 2-Dehydro-3-deoxy-D-arabino-heptonate 7-phosphate <=> 3-Dehydroquinate + Orthophosphate (R03083, EC 4.2.3.4). Catalysed by 3-dehydroquinate synthase: aroB (LM5578_2128).
(3) 3-Dehydroquinate => 3-Dehydroshikimate. 3-Dehydroquinate <=> 3-Dehydroshikimate + H2O (R03084, EC 4.2.1.10). Catalysed by 3-dehydroquinate dehydratase I: aroD (LM5578_0514).
(4) 3-Dehydroshikimate => Shikimate. Shikimate + NADP+ <=> 3-Dehydroshikimate + NADPH + H+ (R02413, EC 1.1.1.25). Catalysed by shikimate dehydrogenase: LM5578_1632.
(5) Shikimate => Shikimate 3-phosphate. ATP + Shikimate <=> ADP + Shikimate 3-phosphate (R02412, EC 2.7.1.71). Catalysed by shikimate kinase: LM5578_1949.
(6) Shikimate 3-phosphate => 5-O-(1-Carboxyvinyl)-3-phosphoshikimate. Phosphoenolpyruvate + Shikimate 3-phosphate <=> Orthophosphate + 5-O-(1-Carboxyvinyl)-3-phosphoshikimate (R03460, EC 2.5.1.19). Catalysed by 3-phosphoshikimate 1-carboxyvinyltransferase: aroA (LM5578_2124).
(7) 5-O-(1-Carboxyvinyl)-3-phosphoshikimate => Chorismate. 5-O-(1-Carboxyvinyl)-3-phosphoshikimate <=> Chorismate + Orthophosphate (R01714, EC 4.2.3.5). Catalysed by chorismate synthase: aroF (LM5578_2129).

Tryptophan biosynthesis, chorismate => tryptophan (module M00023, complete in this genome):
(1) Chorismate => Anthranilate. Chorismate + Ammonia <=> Anthranilate + Pyruvate + H2O (R00985, EC 4.1.3.27). Catalysed by anthranilate synthase component I: trpE (LM5578_1780); anthranilate synthase component II: LM5578_0110, trpG (LM5578_1779). Alternatively: Chorismate + L-Glutamine <=> Anthranilate + Pyruvate + L-Glutamate (R00986, EC 4.1.3.27). Catalysed by anthranilate synthase component I: trpE; anthranilate synthase component II: LM5578_0110, trpG.
(2) Anthranilate => N-(5-Phospho-D-ribosyl)anthranilate. N-(5-Phospho-D-ribosyl)anthranilate + Diphosphate <=> Anthranilate + 5-Phospho-alpha-D-ribose 1-diphosphate (R01073, EC 2.4.2.18). Catalysed by anthranilate phosphoribosyltransferase: trpD (LM5578_1778).
(3) N-(5-Phospho-D-ribosyl)anthranilate <=> 1-(2-Carboxyphenylamino)-1-deoxy-D-ribulose 5-phosphate (R03509, EC 5.3.1.24). Catalysed by phosphoribosylanthranilate isomerase: trpF (LM5578_1776).
(4) 1-(2-Carboxyphenylamino)-1-deoxy-D-ribulose 5-phosphate => Indoleglycerol phosphate. 1-(2-Carboxyphenylamino)-1-deoxy-D-ribulose 5-phosphate <=> Indoleglycerol phosphate + CO2 + H2O (R03508, EC 4.1.1.48). Catalysed by indole-3-glycerol phosphate synthase: trpC (LM5578_1777).
(5) Indoleglycerol phosphate => L-Tryptophan. L-Serine + Indoleglycerol phosphate <=> L-Tryptophan + D-Glyceraldehyde 3-phosphate + H2O (R02722, EC 4.2.1.20). Catalysed by tryptophan synthase alpha chain: trpA (LM5578_1774); tryptophan synthase beta chain: trpB (LM5578_1775).

Glycolysis, core module involving three-carbon compounds (module M00002, complete in this genome):
(1) Glycerone phosphate <=> D-Glyceraldehyde 3-phosphate. D-Glyceraldehyde 3-phosphate <=> Glycerone phosphate (R01015, EC 5.3.1.1). Catalysed by triosephosphate isomerase (TIM): LM5578_0381, tpi (LM5578_2652).
(2) D-Glyceraldehyde 3-phosphate <=> 3-Phospho-D-glyceroyl phosphate. D-Glyceraldehyde 3-phosphate + Orthophosphate + NAD+ <=> 3-Phospho-D-glyceroyl phosphate + NADH + H+ (R01061, EC 1.2.1.12). Catalysed by glyceraldehyde 3-phosphate dehydrogenase (phosphorylating): gap (LM5578_2654).
(3) 3-Phospho-D-glyceroyl phosphate <=> 3-Phospho-D-glycerate. ATP + 3-Phospho-D-glycerate <=> ADP + 3-Phospho-D-glyceroyl phosphate (R01512, EC 2.7.2.3). Catalysed by phosphoglycerate kinase: pgk (LM5578_2653).
(4) 3-Phospho-D-glycerate <=> 2-Phospho-D-glycerate. 2-Phospho-D-glycerate <=> 3-Phospho-D-glycerate (R01518, EC 5.4.2.11, 5.4.2.12). Catalysed by 2,3-bisphosphoglycerate-dependent phosphoglycerate mutase: LM5578_2408; 2,3-bisphosphoglycerate-independent phosphoglycerate mutase: pgm (LM5578_2651).
(5) 2-Phospho-D-glycerate <=> Phosphoenolpyruvate. 2-Phospho-D-glycerate <=> Phosphoenolpyruvate + H2O (R00658, EC 4.2.1.11). Catalysed by enolase 1/2/3: eno (LM5578_2650).
(6) Phosphoenolpyruvate => Pyruvate. ATP + Pyruvate <=> ADP + Phosphoenolpyruvate (R00200, EC 2.7.1.40). Catalysed by pyruvate kinase: pykA (LM5578_1716).

Ornithine biosynthesis, glutamate => ornithine (module M00028, complete in this genome):
(1) L-Glutamate => N-Acetyl-L-glutamate. Acetyl-CoA + L-Glutamate <=> CoA + N-Acetyl-L-glutamate (R00259, EC 2.3.1.1). Catalysed by glutamate N-acetyltransferase / amino-acid N-acetyltransferase: argJ (LM5578_1737).
(2) N-Acetyl-L-glutamate => N-Acetyl-L-glutamate 5-phosphate. ATP + N-Acetyl-L-glutamate <=> ADP + N-Acetyl-L-glutamate 5-phosphate (R02649, EC 2.7.2.8). Catalysed by acetylglutamate kinase: argB (LM5578_1736).
(3) N-Acetyl-L-glutamate 5-phosphate => N-Acetyl-L-glutamate 5-semialdehyde. N-Acetyl-L-glutamate 5-semialdehyde + Orthophosphate + NADP+ <=> N-Acetyl-L-glutamate 5-phosphate + NADPH + H+ (R03443, EC 1.2.1.38). Catalysed by N-acetyl-gamma-glutamyl-phosphate reductase: argC (LM5578_1738).
(4) N-Acetyl-L-glutamate 5-semialdehyde => N-Acetylornithine. N-Acetylornithine + 2-Oxoglutarate <=> N-Acetyl-L-glutamate 5-semialdehyde + L-Glutamate (R02283, EC 2.6.1.11). Catalysed by acetylornithine/N-succinyldiaminopimelate aminotransferase: argD (LM5578_1735).
(5) N-Acetylornithine => L-Ornithine. N-Acetylornithine + L-Glutamate <=> L-Ornithine + N-Acetyl-L-glutamate (R02282, EC 2.3.1.35). Catalysed by glutamate N-acetyltransferase / amino-acid N-acetyltransferase: argJ.

Pentose phosphate pathway, non-oxidative phase, fructose-6P => ribose-5P (module M00007, complete in this genome):
(1) D-Fructose 6-phosphate + D-Glyceraldehyde 3-phosphate <=> D-Erythrose 4-phosphate + D-Xylulose 5-phosphate (R01067, EC 2.2.1.1). Catalysed by transketolase: LM5578_0200, LM5578_0377, LM5578_1114, LM5578_1115, tkt (LM5578_1443).
(2) D-Erythrose 4-phosphate + D-Fructose 6-phosphate <=> Sedoheptulose 7-phosphate + D-Glyceraldehyde 3-phosphate. Sedoheptulose 7-phosphate + D-Glyceraldehyde 3-phosphate <=> D-Erythrose 4-phosphate + D-Fructose 6-phosphate (R08575, EC 2.2.1.2). Catalysed by transaldolase: LM5578_0116, LM5578_0378.
(3) Sedoheptulose 7-phosphate + D-Glyceraldehyde 3-phosphate <=> D-Ribose 5-phosphate + D-Xylulose 5-phosphate (R01641, EC 2.2.1.1). Catalysed by transketolase: LM5578_0200, LM5578_0377, LM5578_1114, LM5578_1115, tkt.
(4) D-Xylulose 5-phosphate <=> D-Ribulose 5-phosphate. D-Ribulose 5-phosphate <=> D-Xylulose 5-phosphate (R01529, EC 5.1.3.1). Catalysed by ribulose-phosphate 3-epimerase: LM5578_0199, LM5578_0201, LM5578_0522, LM5578_0528, LM5578_0815, LM5578_2020.
(5) D-Ribulose 5-phosphate <=> D-Ribose 5-phosphate. D-Ribose 5-phosphate <=> D-Ribulose 5-phosphate (R01056, EC 5.3.1.6). Catalysed by ribose 5-phosphate isomerase A: LM5578_1057; ribose 5-phosphate isomerase B: LM5578_0186, LM5578_0198, LM5578_0380, LM5578_0521, LM5578_0816.

Citrate cycle, first carbon oxidation, oxaloacetate => 2-oxoglutarate (module M00010, complete in this genome):
(1) Oxaloacetate + Acetyl-CoA => Citrate. Citrate + CoA <=> Acetyl-CoA + H2O + Oxaloacetate (R00351, EC 2.3.3.1, 2.3.3.5). Catalysed by citrate synthase: citZ (LM5578_1713).
(2) Citrate => Isocitrate. Citrate <=> cis-Aconitate + H2O (R01325, EC 4.2.1.3). Catalysed by aconitate hydratase: citB (LM5578_1788). Then: Isocitrate <=> cis-Aconitate + H2O (R01900, EC 4.2.1.3). Catalysed by aconitate hydratase: citB. Alternatively: Citrate <=> Isocitrate (R01324, EC 4.2.1.3). Catalysed by aconitate hydratase: citB.
(3) Isocitrate => 2-Oxoglutarate. Isocitrate + NADP+ <=> Oxalosuccinate + NADPH + H+ (R01899, EC 1.1.1.42). Catalysed by isocitrate dehydrogenase: citC (LM5578_1712). Then: Oxalosuccinate <=> 2-Oxoglutarate + CO2 (R00268, EC 1.1.1.42). Catalysed by isocitrate dehydrogenase: citC. Alternatively: Isocitrate + NADP+ <=> 2-Oxoglutarate + CO2 + NADPH + H+ (R00267, EC 1.1.1.42). Catalysed by isocitrate dehydrogenase: citC.

Proline biosynthesis, glutamate => proline (module M00015, complete in this genome):
(1) L-Glutamate => L-Glutamyl 5-phosphate. ATP + L-Glutamate <=> ADP + L-Glutamyl 5-phosphate (R00239, EC 2.7.2.11). Catalysed by glutamate 5-kinase: proB (LM5578_1398).
(2) L-Glutamyl 5-phosphate => L-Glutamate 5-semialdehyde. L-Glutamate 5-semialdehyde + Orthophosphate + NADP+ <=> L-Glutamyl 5-phosphate + NADPH + H+ (R03313, EC 1.2.1.41). Catalysed by glutamate-5-semialdehyde dehydrogenase: proA (LM5578_1397).
(3) L-Glutamate 5-semialdehyde => (S)-1-Pyrroline-5-carboxylate. L-Glutamate 5-semialdehyde <=> (S)-1-Pyrroline-5-carboxylate + H2O (R03314). Non-enzymatic.
(4) (S)-1-Pyrroline-5-carboxylate => L-Proline. L-Proline + NADP+ <=> (S)-1-Pyrroline-5-carboxylate + NADPH + H+ (R01251, EC 1.5.1.2). Catalysed by pyrroline-5-carboxylate reductase: proC (LM5578_0430), LM5578_1528.

Arginine biosynthesis, ornithine => arginine (module M00844, complete in this genome):
(1) Carbamoyl phosphate + L-Ornithine => L-Citrulline. Carbamoyl phosphate + L-Ornithine <=> Orthophosphate + L-Citrulline (R01398, EC 2.1.3.3). Catalysed by ornithine carbamoyltransferase: argF (LM5578_1734).
(2) L-Citrulline + L-Aspartate => N-(L-Arginino)succinate. ATP + L-Citrulline + L-Aspartate <=> AMP + Diphosphate + N-(L-Arginino)succinate (R01954, EC 6.3.4.5). Catalysed by argininosuccinate synthase: argG (LM5578_2292).
(3) N-(L-Arginino)succinate => L-Arginine + Fumarate. N-(L-Arginino)succinate <=> Fumarate + L-Arginine (R01086, EC 4.3.2.1). Catalysed by argininosuccinate lyase: argH (LM5578_2293).

Cysteine biosynthesis, serine => cysteine (module M00021, complete in this genome):
(1) L-Serine => O-Acetyl-L-serine. L-Serine + Acetyl-CoA <=> O-Acetyl-L-serine + CoA (R00586, EC 2.3.1.30). Catalysed by serine O-acetyltransferase: cysE (LM5578_0280).
(2) O-Acetyl-L-serine + Hydrogen sulfide => L-Cysteine. O-Acetyl-L-serine + Hydrogen sulfide <=> L-Cysteine + Acetate (R00897, EC 2.5.1.47). Catalysed by cysteine synthase: cysK (LM5578_2795).

Lysine biosynthesis, succinyl-DAP pathway, aspartate => lysine (module M00016, partly present):
(1) L-Aspartate => 4-Phospho-L-aspartate. Reaction R00480 (LM5578_1308, LM5578_1577, LM5578_2573), as in step 1 of module M00525.
(2) 4-Phospho-L-aspartate => L-Aspartate 4-semialdehyde. Reaction R02291 (LM5578_1578), as in step 2 of module M00525.
(3) L-Aspartate 4-semialdehyde => (2S,4S)-4-Hydroxy-2,3,4,5-tetrahydrodipicolinate. Reaction R10147 (dapA), as in step 3 of module M00525.
(4) (2S,4S)-4-Hydroxy-2,3,4,5-tetrahydrodipicolinate => 2,3,4,5-Tetrahydrodipicolinate. Reaction R04198 (dapB), as in step 4 of module M00525. Alternatively: Reaction R04199 (dapB), as in step 4 of module M00525.
(5) 2,3,4,5-Tetrahydrodipicolinate => N-Succinyl-2-L-amino-6-oxoheptanedioate. Reaction R04365. No gene is listed for this step.
(6) N-Succinyl-2-L-amino-6-oxoheptanedioate => N-Succinyl-LL-2,6-diaminoheptanedioate. N-Succinyl-LL-2,6-diaminoheptanedioate + 2-Oxoglutarate <=> N-Succinyl-2-L-amino-6-oxoheptanedioate + L-Glutamate (R04475, EC 2.6.1.17). Catalysed by acetylornithine/N-succinyldiaminopimelate aminotransferase: argD.
(7) N-Succinyl-LL-2,6-diaminoheptanedioate => LL-2,6-Diaminoheptanedioate. N-Succinyl-LL-2,6-diaminoheptanedioate + H2O <=> Succinate + LL-2,6-Diaminoheptanedioate (R02734, EC 3.5.1.18). Catalysed by succinyl-diaminopimelate desuccinylase: LM5578_0310, LM5578_1767.
(8) LL-2,6-Diaminoheptanedioate => meso-2,6-Diaminoheptanedioate. Reaction R02735 (dapF), as in step 8 of module M00525.
(9) meso-2,6-Diaminoheptanedioate => L-Lysine. Reaction R00451 (lysA), as in step 9 of module M00525.

Phenylalanine biosynthesis, chorismate => phenylpyruvate => phenylalanine (module M00024, partly present):
(1) Chorismate <=> Prephenate (R01715, EC 5.4.99.5). Catalysed by chorismate mutase: LM5578_2127; 3-deoxy-7-phosphoheptulonate synthase / chorismate mutase: LM5578_1747.
(2) Prephenate => Phenylpyruvate. Prephenate <=> Phenylpyruvate + H2O + CO2 (R01373, EC 4.2.1.51). Catalysed by prephenate dehydratase: LM5578_1681.
(3) Phenylpyruvate => L-Phenylalanine. L-Phenylalanine + 2-Oxoglutarate <=> Phenylpyruvate + L-Glutamate (R00694, EC 2.6.1.1, 2.6.1.9). Catalysed by aspartate aminotransferase: aspB (LM5578_2098); histidinol-phosphate aminotransferase: hisC.

Tyrosine biosynthesis, chorismate => HPP => tyrosine (module M00025, partly present):
(1) Chorismate => Prephenate. Reaction R01715 (LM5578_2127, LM5578_1747), as in step 1 of module M00024.
(2) Prephenate => 3-(4-Hydroxyphenyl)pyruvate. Prephenate + NAD+ <=> 3-(4-Hydroxyphenyl)pyruvate + CO2 + NADH + H+ (R01728, EC 1.3.1.12). Catalysed by prephenate dehydrogenase: tyrA (LM5578_2125).
(3) 3-(4-Hydroxyphenyl)pyruvate => L-Tyrosine. L-Tyrosine + 2-Oxoglutarate <=> 3-(4-Hydroxyphenyl)pyruvate + L-Glutamate (R00734, EC 2.6.1.1, 2.6.1.9). Catalysed by aspartate aminotransferase: aspB; histidinol-phosphate aminotransferase: hisC.

Isoleucine biosynthesis, pyruvate => 2-oxobutanoate (module M00535, partly present):
(1) Pyruvate => (R)-2-Methylmalate. Reaction R07399. No gene is listed for this step.
(2) (R)-2-Methylmalate => 2-Methylmaleate. (R)-2-Methylmalate <=> 2-Methylmaleate + H2O (R03896, EC 4.2.1.35). Catalysed by 3-isopropylmalate/(R)-2-methylmalate dehydratase large subunit: leuC (LM5578_2191); 3-isopropylmalate/(R)-2-methylmalate dehydratase small subunit: leuD (LM5578_2192).
(3) 2-Methylmaleate => D-erythro-3-Methylmalate. 2-Methylmaleate + H2O <=> D-erythro-3-Methylmalate (R03898, EC 4.2.1.35). Catalysed by 3-isopropylmalate/(R)-2-methylmalate dehydratase large subunit: leuC; 3-isopropylmalate/(R)-2-methylmalate dehydratase small subunit: leuD.
(4) D-erythro-3-Methylmalate => 2-Oxobutanoate. 2-Oxobutanoate + CO2 + NADH + H+ <=> D-erythro-3-Methylmalate + NAD+ (R00994, EC 1.1.1.85). Catalysed by 3-isopropylmalate dehydrogenase: leuB (LM5578_2190).

Cysteine biosynthesis, methionine => cysteine (module M00609, partly present):
(1) L-Methionine => S-Adenosyl-L-methionine. Orthophosphate + Diphosphate + S-Adenosyl-L-methionine <=> ATP + L-Methionine + H2O (R00177, EC 2.5.1.6). Catalysed by S-adenosylmethionine synthetase: metK (LM5578_1811).
(2) S-Adenosyl-L-methionine => S-Adenosyl-L-homocysteine. Reaction R10404. No gene is listed for this step.
(3) S-Adenosyl-L-homocysteine => S-Ribosyl-L-homocysteine. S-Adenosyl-L-homocysteine + H2O <=> S-Ribosyl-L-homocysteine + Adenine (R00194, EC 3.2.2.9). Catalysed by adenosylhomocysteine nucleosidase: LM5578_1638.
(4) S-Ribosyl-L-homocysteine => L-Homocysteine. S-Ribosyl-L-homocysteine <=> (S)-4,5-Dihydroxypentane-2,3-dione + L-Homocysteine (R01291, EC 4.4.1.21). Catalysed by S-ribosylhomocysteine lyase: LM5578_1426.
(5) L-Homocysteine => L-Cystathionine. Reaction R10305. No gene is listed for this step.
(6) L-Cystathionine => L-Cysteine. Reaction R01001. No gene is listed for this step.

Serine biosynthesis, glycerate-3P => serine (module M00020, partly present):
(1) 3-Phospho-D-glycerate <=> 3-Phosphonooxypyruvate. 3-Phospho-D-glycerate + NAD+ <=> 3-Phosphonooxypyruvate + NADH + H+ (R01513, EC 1.1.1.95). Catalysed by D-3-phosphoglycerate dehydrogenase / 2-oxoglutarate reductase: LM5578_0033.
(2) 3-Phosphonooxypyruvate <=> O-Phospho-L-serine. O-Phospho-L-serine + 2-Oxoglutarate <=> 3-Phosphonooxypyruvate + L-Glutamate (R04173, EC 2.6.1.52). Catalysed by phosphoserine aminotransferase: serC (LM5578_0032).
(3) O-Phospho-L-serine => L-Serine. Reaction R00582. No gene is listed for this step.

Formaldehyde assimilation, ribulose monophosphate pathway (module M00345, partly present):
(1) D-Ribulose 5-phosphate + Formaldehyde <=> D-arabino-Hex-3-ulose 6-phosphate. Reaction R05338. No gene is listed for this step.
(2) D-arabino-Hex-3-ulose 6-phosphate <=> D-Fructose 6-phosphate. Reaction R05339. No gene is listed for this step.
(3) D-Fructose 6-phosphate <=> D-Fructose 1,6-bisphosphate. ATP + D-Fructose 6-phosphate <=> ADP + D-Fructose 1,6-bisphosphate (R00756, EC 2.7.1.11). Catalysed by 6-phosphofructokinase 1: pfkA (LM5578_1717).
(4) D-Fructose 1,6-bisphosphate <=> D-Glyceraldehyde 3-phosphate. D-Fructose 1,6-bisphosphate <=> Glycerone phosphate + D-Glyceraldehyde 3-phosphate (R01068, EC 4.1.2.13). Catalysed by fructose-bisphosphate aldolase, class II: LM5578_0394, LM5578_2336, LM5578_2337.

Further reactions:
  L-Threonine => 2-Oxobutanoate. L-Threonine <=> 2-Oxobutanoate + Ammonia (R00996, EC 4.3.1.19). Catalysed by threonine dehydratase: ilvA (LM5578_2193).
  O-Phospho-L-homoserine => L-Threonine. O-Phospho-L-homoserine + H2O <=> L-Threonine + Orthophosphate (R01466, EC 4.2.3.1). Catalysed by threonine synthase: thrC (LM5578_2741).
  L-Arogenate => L-Phenylalanine. L-Arogenate <=> L-Phenylalanine + H2O + CO2 (R00691, EC 4.2.1.51). Catalysed by prephenate dehydratase: LM5578_1681.
  D-Ribose 5-phosphate => 5-Phospho-alpha-D-ribose 1-diphosphate. ATP + D-Ribose 5-phosphate <=> AMP + 5-Phospho-alpha-D-ribose 1-diphosphate (R01049, EC 2.7.6.1). Catalysed by ribose-phosphate pyrophosphokinase: LM5578_0532, prs (LM5578_2819).
  Pyruvate => Oxaloacetate. ATP + Pyruvate + HCO3- <=> ADP + Orthophosphate + Oxaloacetate (R00344, EC 6.4.1.1). Catalysed by pyruvate carboxylase: pycA (LM5578_1155).
  3-Methyl-2-oxobutanoic acid => alpha-Isopropylmalate. alpha-Isopropylmalate + CoA <=> Acetyl-CoA + 3-Methyl-2-oxobutanoic acid + H2O (R01213, EC 2.3.3.13). Catalysed by 2-isopropylmalate synthase: leuA (LM5578_2189).
  alpha-Isopropylmalate => (2R,3S)-3-Isopropylmalate. (2R,3S)-3-Isopropylmalate <=> alpha-Isopropylmalate (R10170, EC 4.2.1.33). Catalysed by 3-isopropylmalate/(R)-2-methylmalate dehydratase large subunit: leuC; 3-isopropylmalate/(R)-2-methylmalate dehydratase small subunit: leuD.
  (2R,3S)-3-Isopropylmalate => 4-Methyl-2-oxopentanoate. (2R,3S)-3-Isopropylmalate + NAD+ <=> 4-Methyl-2-oxopentanoate + CO2 + NADH + H+ (R10052, EC 1.1.1.85). Catalysed by 3-isopropylmalate dehydrogenase: leuB.
  L-Aspartate <=> Oxaloacetate. L-Aspartate + 2-Oxoglutarate <=> Oxaloacetate + L-Glutamate (R00355, EC 2.6.1.1). Catalysed by aspartate aminotransferase: aspB.
  L-Aspartate => L-Asparagine. ATP + L-Aspartate + L-Glutamine + H2O <=> AMP + Diphosphate + L-Asparagine + L-Glutamate (R00578, EC 6.3.5.4). Catalysed by asparagine synthase (glutamine-hydrolysing): ansB (LM5578_1810).
  L-Glutamate => L-Glutamine. ATP + L-Glutamate + Ammonia <=> ADP + Orthophosphate + L-Glutamine (R00253, EC 6.3.1.2). Catalysed by glutamine synthetase: glnA (LM5578_1437).
  L-Glutamine => L-Glutamate. 2 L-Glutamate + NADP+ <=> L-Glutamine + 2-Oxoglutarate + NADPH + H+ (R00114, EC 1.4.1.13). Catalysed by glutamate synthase (NADPH) large chain: LM5578_1934; glutamate synthase (NADPH) small chain: gltD (LM5578_1933).
  Glycine <=> L-Serine. 5,10-Methylenetetrahydrofolate + Glycine + H2O <=> Tetrahydrofolate + L-Serine (R00945, EC 2.1.2.1). Catalysed by glycine hydroxymethyltransferase: glyA (LM5578_2734).
  L-Serine => Pyruvate. L-Serine <=> Pyruvate + Ammonia (R00220, EC 4.3.1.17, 4.3.1.19). Catalysed by L-serine dehydratase: LM5578_2014, LM5578_2015; threonine dehydratase: ilvA.
  (S)-1-Pyrroline-5-carboxylate => L-Proline. L-Proline + NAD+ <=> (S)-1-Pyrroline-5-carboxylate + NADH + H+ (R01248, EC 1.5.1.2). Catalysed by pyrroline-5-carboxylate reductase: proC, LM5578_1528.
  O-Phospho-L-serine => L-Cysteine. O-Phospho-L-serine + Hydrogen sulfide <=> L-Cysteine + Orthophosphate (R07274, EC 2.5.1.47). Catalysed by cysteine synthase: cysK.
  L-Histidinol => L-Histidine. L-Histidinol + 2 NAD+ + H2O <=> L-Histidine + 2 NADH + 2 H+ (R01158, EC 1.1.1.23). Catalysed by histidinol dehydrogenase: hisD.
  L-Leucine <=> 4-Methyl-2-oxopentanoate. L-Leucine + 2-Oxoglutarate <=> 4-Methyl-2-oxopentanoate + L-Glutamate (R01090, EC 2.6.1.42). Catalysed by branched-chain amino acid aminotransferase: LM5578_1060.

Modules complete in this genome:
  Valine/isoleucine biosynthesis, pyruvate => valine / 2-oxobutanoate => isoleucine (M00019)
  Cysteine biosynthesis, serine => cysteine (M00021)
  Shikimate pathway, phosphoenolpyruvate + erythrose-4P => chorismate (M00022)
  Tryptophan biosynthesis, chorismate => tryptophan (M00023)
  Histidine biosynthesis, PRPP => histidine (M00026)
  Ornithine biosynthesis, glutamate => ornithine (M00028)
  Citrate cycle, first carbon oxidation, oxaloacetate => 2-oxoglutarate (M00010)
  Glycolysis, core module involving three-carbon compounds (M00002)
  PRPP biosynthesis, ribose-5P => PRPP (M00005)
  Lysine biosynthesis, acetyl-DAP pathway, aspartate => lysine (M00525)
  Pentose phosphate pathway, non-oxidative phase, fructose-6P => ribose-5P (M00007)
  Proline biosynthesis, glutamate => proline (M00015)
  Methionine biosynthesis, aspartate => homoserine => methionine (M00017)
  Threonine biosynthesis, aspartate => homoserine => threonine (M00018)
  Isoleucine biosynthesis, threonine => 2-oxobutanoate => isoleucine (M00570)
  Leucine biosynthesis, 2-oxoisovalerate => 2-oxoisocaproate (M00432)
  Arginine biosynthesis, ornithine => arginine (M00844)
